Cardiolipin Biosynthesis CL(10:0/16:0/16:1(11Z)/28:1(9Z)) (SMP0004402, PW005200)

Organism: Saccharomyces cerevisiae
Category: Metabolite Pathway / Metabolic

Reactions:
1. Hydrogen Ion + Glycerone phosphate + NADPH => NADP + Glycerol 3-phosphate
2. (2E)-Hexadecenoyl-CoA + Glycerol 3-phosphate => Coenzyme A + 1-palmitoylglycerol 3-phosphate; catalyst: Glycerol-3-phosphate O-acyltransferase (GPT2, SCT1)
3. Palmityl-CoA + 1-palmitoylglycerol 3-phosphate => Coenzyme A + PA(10:0/16:0); catalyst: oleoyl-CoA: lysophosphatidate acyltransferase (LOA1, ALE1, TGL4, SLC1, TGL5)
4. Transport: PA(10:0/16:0) [Mitochondrial Outer Membrane] => PA(10:0/16:0) [Inner Membrane]; transporter: Ups1/Mdm35p heterodimer (UPS1, MDM35)
5. Transport: PA(10:0/16:0) [Endoplasmic Reticulum] => PA(10:0/16:0) [Mitochondrial Outer Membrane]; transporter: ERMES COMPLEX (MMM1, MDM12, MDM10, MDM34)
6. PA(10:0/16:0) + Cytidine triphosphate + Hydrogen Ion => CDP-DG(10:0/16:0) + Pyrophosphate; catalyst: Phosphatidate cytidylyltransferase (CDS1, TAM41); EC 2.7.7.41
7. CDP-DG(10:0/16:0) + Glycerol 3-phosphate => Cytidine monophosphate + PGP(16:0/16:0) + Hydrogen Ion; catalyst: CDP-diacylglycerol--glycerol-3-phosphate 3-phosphatidyltransferase (PGS1); EC 2.7.8.5
8. Water + PGP(16:0/16:0) => PG(16:0/16:0) + Phosphate; catalyst: Phosphatidylglycerophosphatase GEP4, mitochondrial (GEP4); EC 3.1.3.27
9. PG(16:0/16:0) + CDP-DG(16:1(11Z)/28:1(9Z)) => Cytidine monophosphate + CL(10:0/16:0/16:1(11Z)/28:1(9Z)) + Hydrogen Ion; catalyst: Cardiolipin synthase (CMP-forming) (CRD1); EC 2.7.8.41
10. CL(10:0/16:0/16:1(11Z)/28:1(9Z)) => CL(10:0/16:0/16:1(11Z)/28:1(9Z)) (the change is not specified)
11. CL(10:0/16:0/16:1(11Z)/28:1(9Z)) => 1-MLCL(0:0/16:0/16:0/16:0); catalyst: lipase Cldp1 (CENPK1137D_3078)
12. 1-MLCL(0:0/16:0/16:0/16:0) => 2-MLCL(16:0/16:0/16:0/0:0)
13. 2-MLCL(16:0/16:0/16:0/0:0) => 2-MLCL(16:0/16:0/16:0/0:0) (the change is not specified)
14. 2-MLCL(16:0/16:0/16:0/0:0) => CL(10:0/16:0/16:1(11Z)/28:1(9Z)); catalyst: transacylase Taz1p (CENPK1137D_1833)

Proteins:
Glycerol-3-phosphate O-acyltransferase 2 (GPT2, P36148); Glycerol-3-phosphate O-acyltransferase 1 (SCT1, P32784); acyl-CoA:lyso-phospholipid acyltransferase (ALE1, Q08548); Probable 1-acyl-sn-glycerol-3-phosphate acyltransferase (SLC1, P33333); Lipase 4 (TGL4, P36165); Lysophosphatidic acid:oleoyl-CoA acyltransferase 1 (LOA1, Q06508); Lipase 5 (TGL5, Q12043); CDP-diacylglycerol--glycerol-3-phosphate 3-phosphatidyltransferase (PGS1, P25578); Phosphatidate cytidylyltransferase, mitochondrial (TAM41, P53230); Phosphatidylglycerophosphatase GEP4, mitochondrial (GEP4, P38812); Protein UPS1, mitochondrial (UPS1, Q05776); Mitochondrial distribution and morphology protein 34 (MDM34, P53083); Phosphatidate cytidylyltransferase (CDS1, P38221); Mitochondrial distribution and morphology protein 35 (MDM35, O60200); Maintenance of mitochondrial morphology protein 1 (MMM1, P41800); Mitochondrial distribution and morphology protein 10 (MDM10, P18409); Mitochondrial distribution and morphology protein 12 (MDM12, Q92328); Cardiolipin synthase (CMP-forming) (CRD1, Q07560); lipase Cldp1 (CENPK1137D_3078, N1P9W4); transacylase Taz1p (CENPK1137D_1833, N1NWI7)

Metabolites:
(2E)-Hexadecenoyl-CoA; 1-MLCL(0:0/16:0/16:0/16:0); 1-palmitoylglycerol 3-phosphate; 2-MLCL(16:0/16:0/16:0/0:0); CDP-DG(10:0/16:0); CDP-DG(16:1(11Z)/28:1(9Z)); CL(10:0/16:0/16:1(11Z)/28:1(9Z)); Coenzyme A; Cytidine monophosphate; Cytidine triphosphate; Glycerol 3-phosphate; Glycerone phosphate; Hydrogen Ion; NADP; NADPH; PA(10:0/16:0); PG(16:0/16:0); PGP(16:0/16:0); Palmityl-CoA; Phosphate; Pyrophosphate; Water

Summary:
The biosynthesis of cardiolipin (CL) begins in the endoplasmic reticulum. Glycerone phosphate interacts with an NADPH resulting in the release of NADP and glycerol 3-phosphate. Glycerol 3-phosphate reacts with glycerol-3-phosphate O-acyltransferase resulting in the release of 1-acyl-sn-glycerol 3-phosphate (lysophosphatidic acid or LysoPA). The resulting compound reacts with an acyl-CoA via lysophosphatidate acyltransferase, resulting in the release of a phosphatidic acid (PA or 1,2-diacyl-sn-glycerol 3-phosphate). Phosphatidic acid is transported to the mitochondrial outer membrane. Once in, it gets transported into the mitochondrial inner membrane. The phosphatidic acid reacts with cytidine triphosphate through a phosphatidate cytidyltransferase resulting in the release of a CDP-diacylglycerol (CDP-DG). The resulting compound reacts with a glycerol 3-phosphate through a CDP-diacylglycerol-glycerol-3-phosphate 3-phosphatidyltransferase resulting in the release of cytidine monophosphate and phosphatidylglycerophosphate (PGP). PGP reacts with phosphatidylglycerophosphatase GEP4 resulting in the release of phosphatidylglycerol (PG). PG reacts with a CDP-DG through a cardiolipin synthase resulting in the release of CL and cytidine monophosphate. Cardiolipin remodelling begins with the removal of an acyl chain to form 1-monolysocardiolipin (1-MLCL) via the lipase Cld1p. This is followed by the enzyme Taz1p transferring an acyl chain from a phospholipid (e.g. phosphatidylcholine) to reform cardiolipin.

References:
PMID 8196651, PMID 7961476, PMID 15210723, PMID 7476212, PMID 8789261, PMID 9169874, PMID 11544256, PMID 8196765, PMID 24374639, PMID 7608137, PMID 1332308, PMID 8972579, PMID 8203164